One subsystem of Desulfovibrio desulfuricans G20 (ModelSEED/ProjectNotebooks), a genome-scale metabolic model of Desulfovibrio desulfuricans: 10 reactions and 9 genes.
The model file names no subsystems; reactions are grouped by the subsystem or pathway that their identifiers have in BiGG, VMH, KEGG or MetaCyc, so a group may be only a fragment of its pathway.

1. 1-(5-Phospho-D-ribosyl)-ATP:pyrophosphate phosphoribosyl-transferase, EC 2.4.2.17
   ATP + PRPP => PPi + Phosphoribosyl-ATP  (cytosol)
   Genes: peg_2398

2. Phosphoribosyl-ATP pyrophosphohydrolase, EC 3.6.1.31
   H2O + Phosphoribosyl-ATP => Phosphoribosyl-AMP + PPi  (cytosol)
   Genes: peg_2399

3. 1-(5-phospho-D-ribosyl)-AMP 1,6-hydrolase, EC 3.5.4.19
   H2O + Phosphoribosyl-AMP <=> phosphoribosylformiminoaicar-phosphate  (cytosol)
   Genes: peg_2399

4. N-(5'-Phospho-D-ribosylformimino)-5-amino-1-, EC 5.3.1.16
   phosphoribosylformiminoaicar-phosphate <=> phosphoribulosylformimino-AICAR-phosphate  (cytosol)
   Genes: peg_672

5. Imidazole-glycerol-3-phosphate synthase, EC 2.4.2.-, 4.1.3.-, 4.3.2.10
   L-Glutamine + phosphoribulosylformimino-AICAR-phosphate => AICAR + D-erythro-imidazol-glycerol-phosphate + H+ + L-Glutamate  (cytosol)
   Genes: peg_1842 and peg_1841

6. 5-Amino-2-oxopentanoate:2-oxoglutarate aminotransferase, EC 2.6.1.9
   2-Oxoglutarate + L-histidinol-phosphate <=> imidazole acetol-phosphate + L-Glutamate  (cytosol)
   Genes: peg_660

7. D-erythro-1-(Imidazol-4-yl)glycerol 3-phosphate hydro-lyase, EC 4.2.1.19
   D-erythro-imidazol-glycerol-phosphate => H2O + imidazole acetol-phosphate  (cytosol)
   Genes: peg_674

8. L-Histidinol-phosphate phosphohydrolase, EC 3.1.3.15
   H2O + L-histidinol-phosphate => Phosphate + H+ + L-Histidinol  (cytosol)
   Genes: peg_886

9. L-Histidinol:NAD+ oxidoreductase, EC 1.1.1.23
   NAD + L-Histidinol <=> NADH + L-Histidinal + H+  (cytosol)
   Genes: peg_27

10. L-Histidinal:NAD+ oxidoreductase, EC 1.1.1.23
   L-Histidinal + H2O + NAD <=> NADH + L-Histidine + 2 H+  (cytosol)
   Genes: peg_27

Genes: peg_672, peg_2398, peg_660, peg_886, peg_27, peg_2399, peg_674, peg_1842, peg_1841

Subsystem: Histidine metabolism